CoA synthesis in Escherichia coli KTE224
Subsystem of AGORA2 Escherichia coli KTE224, a genome-scale metabolic model of Escherichia coli KTE224, version 2.01. It holds 13 reactions and 11 genes.

1. ATP:Pantothenate 4-Phosphotransferase (r0578), EC 2.7.1.33
   ATP + pantetheine <-> ADP + H+ + Pantetheine 4-phosphate  (cytosol)
   Genes: 1181770.3.4400_7.peg
   MetaNetX MNXR5843

2. Phosphopantetheine Adenylyltransferase (Ec 2.7.7.3) (PTPAT)
   ATP + H+ + Pantetheine 4-phosphate -> Dephospho-CoA + Diphosphate  (cytosol)
   Genes: 1181770.3.4032_15.peg
   MetaNetX MNXR4514

3. Dephospho Coenzyme A Kinase (DPCOAK), EC 2.7.1.24
   ATP + Dephospho-CoA -> ADP + CoA + H+  (cytosol)
   Genes: 1181770.3.150_12.peg
   Rhea 18248; KEGG R00130; MetaNetX MNXR97762

4. 2 dehydropantoate formaldehyde lyase 3 methyl 2 oxobutanoate forming (2DHPL)
   2-Dehydropantoate <-> 3-methyl-2-oxobutanoate + formaldehyde  (cytosol)
   Genes: A17M_RS22115
   MetaNetX MNXR7147

5. 3-methyl-2-oxobutanoate hydroxymethyltransferase (MOHMT), EC 2.1.2.11
   3-methyl-2-oxobutanoate + H2O + 5,10-Methylenetetrahydrofolate -> 2-Dehydropantoate + 5,6,7,8-Tetrahydrofolate  (cytosol)
   Genes: 1181770.3.184.peg
   MetaNetX MNXR3626

6. 2-dehydropantoate 2-reductase (DPR), EC 1.1.1.169
   2-Dehydropantoate + H+ + NADPH -> NADP+ + (R)-Pantoate  (cytosol)
   Genes: 1181770.3.497.peg

7. pantothenate synthase (PANTS), EC 6.3.2.1
   beta-alanine + ATP + (R)-Pantoate -> AMP + H+ + (R)-Pantothenate + Diphosphate  (cytosol)
   Genes: 1181770.3.183.peg
   MetaNetX MNXR4088

8. Pantothenate Kinase (PNTK), EC 2.7.1.33
   ATP + (R)-Pantothenate -> D-4-Phosphopantothenate + ADP + H+  (cytosol)
   Genes: 1181770.3.4400_7.peg
   Rhea 16376; KEGG R03018; MetaNetX MNXR103050

9. Phosphopantothenate-Cysteine Ligase (PPNCL3), EC 6.3.2.-, 6.3.2.5
   D-4-Phosphopantothenate + ATP + L-cysteine -> N-((R)-4-Phosphopantothenoyl)-L-cysteine + AMP + H+ + Diphosphate  (cytosol)
   Genes: A17M_RS01195
   Rhea 25159; KEGG R04230; MetaNetX MNXR103120

10. Phosphopantothenoylcysteine Decarboxylase (PPCDC), EC 4.1.1.36
   N-((R)-4-Phosphopantothenoyl)-L-cysteine + H+ -> CO2 + Pantetheine 4-phosphate  (cytosol)
   Genes: 1181770.3.4037.peg
   Rhea 16796; KEGG R03269; MetaNetX MNXR103098

11. (R)-4-Phosphopantothenate:L-Cysteine Ligase Ec:6.3.2.5 (r0671)
   D-4-Phosphopantothenate + CTP + L-cysteine -> N-((R)-4-Phosphopantothenoyl)-L-cysteine + CMP + H+ + Diphosphate  (cytosol)
   Genes: 1181770.3.4037.peg
   MetaNetX MNXR4400

12. acyl-carrier protein synthase (ACPS1), EC 2.7.8.7
   apoprotein + CoA -> acyl carrier protein + H+ + adenosine 3,5-bismonophosphate(4-)  (cytosol)
   Genes: A17M_RS07015
   MetaNetX MNXR81542

13. [acyl-carrier-protein] phosphodiesterase (ACPpds), EC 3.1.4.14
   acyl carrier protein + H2O -> apoprotein + H+ + Pantetheine 4-phosphate  (cytosol)
   Genes: A17M_RS18075
   MetaNetX MNXR81549

Genes: A17M_RS22115, A17M_RS07015, A17M_RS18075, 1181770.3.150_12.peg, 1181770.3.497.peg, 1181770.3.184.peg, 1181770.3.183.peg, 1181770.3.4400_7.peg, 1181770.3.4037.peg, A17M_RS01195, 1181770.3.4032_15.peg